Reactions with no subsystem in Novosphingobium aromaticivorans DSM 12444 (part 2 of 2)
Subsystem of KBase model GCF_000013325.1, a genome-scale metabolic model of Novosphingobium aromaticivorans DSM 12444. It holds 199 reactions and 247 genes.

94. 8-methyl-3-hydroxy-decanoyl-ACP hydro-lyase, EC 4.2.1.0
   8-methyl-3-hydroxy-decanoyl-ACP -> H2O + 8-methyl-trans-dec-2-enoyl-ACP  (cytosol)

95. 8-methyl-trans-dec-2-enoyl-ACP:NAD+ oxidoreductase (A-specific), EC 1.3.1.0
   NADH + H+ + 8-methyl-trans-dec-2-enoyl-ACP -> NAD + 8-methyl-decanoyl-ACP  (cytosol)
   Genes: SARO_RS00255

96. 8-methyl-decanoyl-ACP:malonyl-[acyl-carrier-protein] C-acyltransferase (decarboxylating), EC 2.3.1.0
   Malonyl-acyl-carrierprotein- + 8-methyl-decanoyl-ACP -> CO2 + ACP + 10-methyl-3-oxo-dodecanoyl-ACP  (cytosol)
   Genes: SARO_RS06705 and SARO_RS11905

97. 10-methyl-3-oxo-dodecanoyl-ACP:NADP+ oxidoreductase, EC 1.1.1.0
   NADPH + H+ + 10-methyl-3-oxo-dodecanoyl-ACP <-> NADP + 10-methyl-3-hydroxy-dodecanoyl-ACP  (cytosol)
   Genes: SARO_RS18535 and SARO_RS18590 and SARO_RS18235 and SARO_RS18595 and SARO_RS19690 and SARO_RS02560 and SARO_RS19150 and SARO_RS19505 and SARO_RS07835 and SARO_RS19065 and SARO_RS18410 and SARO_RS07815 and SARO_RS07160 and SARO_RS14615 and SARO_RS19040 and SARO_RS19910 and SARO_RS14785 and SARO_RS19735 and SARO_RS18915 and SARO_RS19455 and SARO_RS19125 and SARO_RS19530 and SARO_RS17975 and SARO_RS19175 and SARO_RS18585 and SARO_RS19610 and SARO_RS18910 and SARO_RS18035 and SARO_RS15600 and SARO_RS07820 and SARO_RS19755 and SARO_RS05340 and SARO_RS19160 and SARO_RS19405 and SARO_RS18070

98. 10-methyl-3-hydroxy-dodecanoyl-ACP hydro-lyase, EC 4.2.1.0
   10-methyl-3-hydroxy-dodecanoyl-ACP -> H2O + 10-methyl-trans-dodec-2-enoyl-ACP  (cytosol)

99. 10-methyl-trans-dodec-2-enoyl-ACP:NAD+ oxidoreductase (A-specific), EC 1.3.1.0
   NADH + H+ + 10-methyl-trans-dodec-2-enoyl-ACP -> NAD + 10-methyl-dodecanoyl-ACP  (cytosol)
   Genes: SARO_RS00255

100. 10-methyl-dodecanoyl-ACP:malonyl-[acyl-carrier-protein] C-acyltransferase (decarboxylating), EC 2.3.1.0
   Malonyl-acyl-carrierprotein- + 10-methyl-dodecanoyl-ACP -> CO2 + ACP + 12-methyl-3-oxo-tetra-decanoyl-ACP  (cytosol)
   Genes: SARO_RS06705 and SARO_RS11905

101. 12-methyl-3-oxo-tetra-decanoyl-ACP:NADP+ oxidoreductase, EC 1.1.1.0
   NADPH + H+ + 12-methyl-3-oxo-tetra-decanoyl-ACP <-> NADP + 12-methyl-3-hydroxy-tetra-decanoyl-ACP  (cytosol)
   Genes: SARO_RS18535 and SARO_RS18590 and SARO_RS18235 and SARO_RS18595 and SARO_RS19690 and SARO_RS02560 and SARO_RS19150 and SARO_RS07835 and SARO_RS19505 and SARO_RS19065 and SARO_RS18410 and SARO_RS07815 and SARO_RS07160 and SARO_RS14615 and SARO_RS19040 and SARO_RS19910 and SARO_RS14785 and SARO_RS19735 and SARO_RS18915 and SARO_RS19455 and SARO_RS19125 and SARO_RS19530 and SARO_RS17975 and SARO_RS19175 and SARO_RS18585 and SARO_RS19610 and SARO_RS18910 and SARO_RS18035 and SARO_RS15600 and SARO_RS07820 and SARO_RS19755 and SARO_RS05340 and SARO_RS19160 and SARO_RS19405 and SARO_RS18070

102. 12-methyl-3-hydroxy-tetra-decanoyl-ACP hydro-lyase, EC 4.2.1.0
   12-methyl-3-hydroxy-tetra-decanoyl-ACP -> H2O + 12-methyl-trans-tetra-dec-2-enoyl-ACP  (cytosol)

103. 12-methyl-trans-tetra-dec-2-enoyl-ACP:NAD+ oxidoreductase (A-specific), EC 1.3.1.0
   NADH + H+ + 12-methyl-trans-tetra-dec-2-enoyl-ACP -> NAD + 12-methyl-tetra-decanoyl-ACP  (cytosol)
   Genes: SARO_RS00255

104. 12-methyl-tetra-decanoyl-ACP:malonyl-[acyl-carrier-protein] C-acyltransferase (decarboxylating), EC 2.3.1.0
   Malonyl-acyl-carrierprotein- + 12-methyl-tetra-decanoyl-ACP -> CO2 + ACP + 14-methyl-3-oxo-hexa-decanoyl-ACP  (cytosol)
   Genes: SARO_RS11905 and SARO_RS06705

105. 14-methyl-3-oxo-hexa-decanoyl-ACP:NADP+ oxidoreductase, EC 1.1.1.0
   NADPH + H+ + 14-methyl-3-oxo-hexa-decanoyl-ACP <-> NADP + 14-methyl-3-hydroxy-hexa-decanoyl-ACP  (cytosol)
   Genes: SARO_RS18535 and SARO_RS18590 and SARO_RS18235 and SARO_RS18595 and SARO_RS19690 and SARO_RS02560 and SARO_RS19505 and SARO_RS07835 and SARO_RS19150 and SARO_RS19065 and SARO_RS18410 and SARO_RS07815 and SARO_RS07160 and SARO_RS14615 and SARO_RS19040 and SARO_RS19910 and SARO_RS14785 and SARO_RS18915 and SARO_RS19735 and SARO_RS19455 and SARO_RS19125 and SARO_RS19530 and SARO_RS17975 and SARO_RS19175 and SARO_RS18585 and SARO_RS19610 and SARO_RS18910 and SARO_RS18035 and SARO_RS15600 and SARO_RS19755 and SARO_RS07820 and SARO_RS05340 and SARO_RS19160 and SARO_RS19405 and SARO_RS18070

106. 14-methyl-3-hydroxy-hexa-decanoyl-ACP hydro-lyase, EC 4.2.1.0
   14-methyl-3-hydroxy-hexa-decanoyl-ACP -> H2O + 14-methyl-trans-hexa-dec-2-enoyl-ACP  (cytosol)

107. 14-methyl-trans-hexa-dec-2-enoyl-ACP:NAD+ oxidoreductase (A-specific), EC 1.3.1.0
   NADH + H+ + 14-methyl-trans-hexa-dec-2-enoyl-ACP -> NAD + 14-methyl-hexa-decanoyl-ACP  (cytosol)
   Genes: SARO_RS00255

108. citrate hydroxymutase, EC 4.2.1.3
   Citrate <-> Isocitrate  (cytosol)
   Genes: SARO_RS02125

109. DNA replication
   -> DNA replication  (cytosol)
   Genes: SARO_RS10495 and SARO_RS09025 and SARO_RS14445 and SARO_RS03200 and SARO_RS09615 and SARO_RS11015 and SARO_RS05450 and SARO_RS14170 and SARO_RS04770 and SARO_RS13775 and SARO_RS08860 and SARO_RS12040 and SARO_RS05455 and SARO_RS00005 and SARO_RS11240 and SARO_RS03190 and SARO_RS16810 and SARO_RS06470 and SARO_RS09725 and SARO_RS06800 and SARO_RS07165 and SARO_RS16330 and SARO_RS08700

110. aminopeptidase, EC 3.4.13.18
   H2O + gly-asp-L <-> Glycine + L-Aspartate  (cytosol)
   Genes: SARO_RS05535 or SARO_RS04455 or SARO_RS16605 or SARO_RS05545

111. Gly-Phe aminopeptidase, EC 3.4.11.2
   H2O + Gly-Phe <-> Glycine + L-Phenylalanine  (cytosol)
   Genes: SARO_RS05535 or SARO_RS04455 or SARO_RS16605 or SARO_RS05545

112. aminopeptidase, EC 3.4.13.18
   H2O + L-alanylglycine <-> Glycine + L-Alanine  (cytosol)
   Genes: SARO_RS05535 or SARO_RS04455 or SARO_RS16605 or SARO_RS05545

113. Gly-Try aminopeptidase, EC 3.4.11.2
   H2O + Gly-Tyr <-> Glycine + L-Tyrosine  (cytosol)
   Genes: SARO_RS05535 or SARO_RS04455 or SARO_RS16605 or SARO_RS05545

114. aminopeptidase, EC 3.4.13.18
   H2O + Gly-Gln <-> Glycine + L-Glutamine  (cytosol)
   Genes: SARO_RS05535 or SARO_RS04455 or SARO_RS16605 or SARO_RS05545

115. Gly-Cys aminopeptidase, EC 3.4.11.2
   H2O + Gly-Cys <-> Glycine + L-Cysteine  (cytosol)
   Genes: SARO_RS05535 or SARO_RS04455 or SARO_RS16605 or SARO_RS05545

116. methionyl aminopeptidase
   H2O + gly-glu-L <-> L-Glutamate + Glycine  (cytosol)
   Genes: SARO_RS05535 or SARO_RS04455 or SARO_RS16605 or SARO_RS05545

117. 10-Formyltetrahydrofolate:L-glutamate ligase (ADP-forming), EC 6.3.2.12, 6.3.2.17
   ATP + L-Glutamate + 10-Formyltetrahydrofolate -> ADP + Phosphate + H+ + 10-Formyl-THF-L-glutamate  (cytosol)
   Genes: SARO_RS06500

118. methionyl aminopeptidase
   H2O + ala-L-glu-L <-> L-Glutamate + L-Alanine  (cytosol)
   Genes: SARO_RS05535 or SARO_RS04455 or SARO_RS16605 or SARO_RS05545

119. 4-Hydroxy-L-glutamate:2-oxoglutarate aminotransferase, EC 2.6.1.23
   2-Oxoglutarate + 4-Hydroxy-L-glutamate <-> L-Glutamate + 4-Hydroxy-2-oxoglutarate  (cytosol)
   Genes: SARO_RS18085 and SARO_RS12860 and SARO_RS03955 and SARO_RS02235 and SARO_RS02510

120. gamma-glutamyltranspeptidase family protein, EC 2.3.2.2
   L-Glutamate + H+ + L-3-Cyanoalanine -> H2O + CO2 + gamma-Glutamyl-3-aminopropiononitrile  (cytosol)
   Genes: SARO_RS00960

121. methionyl aminopeptidase
   H2O + ala-L-Thr-L <-> L-Alanine + L-Threonine  (cytosol)
   Genes: SARO_RS05535 or SARO_RS04455 or SARO_RS16605 or SARO_RS05545

122. aminopeptidase, EC 3.4.13.18
   H2O + Ala-Gln <-> L-Alanine + L-Glutamine  (cytosol)
   Genes: SARO_RS05535 or SARO_RS04455 or SARO_RS16605 or SARO_RS05545

123. aminopeptidase, EC 3.4.13.18
   H2O + ala-L-asp-L <-> L-Alanine + L-Aspartate  (cytosol)
   Genes: SARO_RS05535 or SARO_RS04455 or SARO_RS16605 or SARO_RS05545

124. aminopeptidase, EC 3.4.13.18
   H2O + Ala-His <-> L-Alanine + L-Histidine  (cytosol)
   Genes: SARO_RS05535 or SARO_RS04455 or SARO_RS16605 or SARO_RS05545

125. methionyl aminopeptidase
   H2O + H+ + met-L-ala-L <-> L-Alanine + L-Methionine  (cytosol)
   Genes: SARO_RS05535 or SARO_RS04455 or SARO_RS16605 or SARO_RS05545

126. aminopeptidase, EC 3.4.13.18
   H2O + Gly-Met <-> Glycine + L-Methionine  (cytosol)
   Genes: SARO_RS05535 or SARO_RS04455 or SARO_RS16605 or SARO_RS05545

127. Gly-Leu aminopeptidase, EC 3.4.11.2
   H2O + Gly-Leu <-> Glycine + L-Leucine  (cytosol)
   Genes: SARO_RS05535 or SARO_RS04455 or SARO_RS16605 or SARO_RS05545

128. methionyl aminopeptidase
   H2O + gly-asn-L <-> Glycine + L-Asparagine  (cytosol)
   Genes: SARO_RS05535 or SARO_RS04455 or SARO_RS16605 or SARO_RS05545

129. L-phenylalanine,tetrahydrobiopterin:oxygen oxidoreductase(4-hydroxylating), EC 1.14.16.1
   O2 + L-Phenylalanine + Tetrahydrobiopterin -> L-Tyrosine + 4a-Hydroxytetrahydrobiopterin  (cytosol)
   Genes: SARO_RS16185

130. 4a-hydroxytetrahydrobiopterin hydro-lyase, EC 4.2.1.96
   4a-Hydroxytetrahydrobiopterin <-> H2O + Dihydrobiopterin  (cytosol)
   Genes: SARO_RS05575

131. NAD kinase (dTTP), EC 2.7.1.23
   NAD + TTP <-> NADP + H+ + dTDP  (cytosol)
   Genes: SARO_RS09970

132. methionyl aminopeptidase
   H2O + gly-pro-L -> Glycine + L-Proline  (cytosol)
   Genes: SARO_RS05535 or SARO_RS04455 or SARO_RS16605 or SARO_RS05545

133. (S)-2-methylbutanoyl-CoA:oxygen 2,3-oxidoreductase, EC 1.3.99.2
   O2 + 2 2-Methylbutyryl-CoA -> 2 H2O + 2 Tiglyl-CoA  (cytosol)
   Genes: (SARO_RS19660 and SARO_RS00655 and SARO_RS06105 and SARO_RS01415) or (SARO_RS19000 and SARO_RS08545 and SARO_RS06120 and SARO_RS19805)

134. FACOAL150(anteiso), EC 6.2.1.3
   ATP + CoA + fa4 -> PPi + AMP + fa4coa  (cytosol)
   Genes: SARO_RS11765 and SARO_RS18865 and SARO_RS06055 and SARO_RS04345 and SARO_RS14560 and SARO_RS02595 and SARO_RS07370 and SARO_RS12345 and SARO_RS08485 and SARO_RS16055 and SARO_RS04100 and SARO_RS03400 and SARO_RS18960 and SARO_RS18320 and SARO_RS19710 and SARO_RS07830 and SARO_RS00955 and SARO_RS07675 and SARO_RS18120

135. NCAIR synthetase and NCAIR mutase
   ATP + H2CO3 + AIR -> ADP + Phosphate + H+ + 5'-Phosphoribosyl-4-carboxy-5-aminoimidazole  (cytosol)
   Genes: SARO_RS16560 and SARO_RS16565

136. FMN-dependent monooxygenase (hexanesulfonate)
   O2 + FMNH2 + hexanesulfonate -> H2O + FMN + H+ + Sulfite + hexanal  (cytosol)
   Genes: SARO_RS12295

137. 14-methyl-trans-pentadec-2-enoyl-ACP:NAD+ oxidoreductase (A-specific), EC 1.3.1.0
   NADH + H+ + 14-methyl-trans-pentadec-2-enoyl-ACP -> NAD + 14-methyl-pentadecanoyl-ACP  (cytosol)
   Genes: SARO_RS00255

138. 4-amino-5-hydroxymethyl-2-methylpyrimidine synthetase
   H2O + AIR <-> 0.5 O2 + Phosphate + H+ + Glycolaldehyde + Toxopyrimidine  (cytosol)
   Genes: SARO_RS09130

139. Acetyl-CoA:carbon-dioxide ligase (ADP-forming), EC 6.4.1.2
   Acetyl-CoA + Carboxybiotin-carboxyl-carrier protein -> Malonyl-CoA + Holo-[carboxylase]  (cytosol)
   Genes: SARO_RS09530 and SARO_RS06505

140. 10-methyl-trans-undec-2-enoyl-ACP:NAD+ oxidoreductase (A-specific), EC 1.3.1.0
   NADH + H+ + 10-methyl-trans-undec-2-enoyl-ACP -> NAD + 10-methyl-undecanoyl-ACP  (cytosol)
   Genes: SARO_RS00255

141. 10-methyl-undecanoyl-ACP:malonyl-[acyl-carrier-protein] C-acyltransferase (decarboxylating), EC 2.3.1.0
   Malonyl-acyl-carrierprotein- + 10-methyl-undecanoyl-ACP -> CO2 + ACP + 12-methyl-3-oxo-tridecanoyl-ACP  (cytosol)
   Genes: SARO_RS11905 and SARO_RS06705

142. 12-methyl-3-oxo-tridecanoyl-ACP:NADP+ oxidoreductase, EC 1.1.1.0
   NADPH + H+ + 12-methyl-3-oxo-tridecanoyl-ACP <-> NADP + 12-methyl-3-hydroxy-tridecanoyl-ACP  (cytosol)
   Genes: SARO_RS18535 and SARO_RS18590 and SARO_RS18235 and SARO_RS18595 and SARO_RS19690 and SARO_RS02560 and SARO_RS19505 and SARO_RS07835 and SARO_RS19150 and SARO_RS19065 and SARO_RS18410 and SARO_RS07815 and SARO_RS07160 and SARO_RS14615 and SARO_RS19040 and SARO_RS19910 and SARO_RS14785 and SARO_RS18915 and SARO_RS19735 and SARO_RS19455 and SARO_RS19125 and SARO_RS19530 and SARO_RS17975 and SARO_RS19175 and SARO_RS18585 and SARO_RS19610 and SARO_RS18910 and SARO_RS18035 and SARO_RS15600 and SARO_RS19755 and SARO_RS07820 and SARO_RS05340 and SARO_RS19160 and SARO_RS19405 and SARO_RS18070

143. 6-methyl-trans-hept-2-enoyl-ACP:NAD+ oxidoreductase (A-specific), EC 1.3.1.0
   NADH + H+ + 6-methyl-trans-hept-2-enoyl-ACP -> NAD + 6-methyl-heptanoyl-ACP  (cytosol)
   Genes: SARO_RS00255

144. 6-methyl-heptanoyl-ACP:malonyl-[acyl-carrier-protein] C-acyltransferase (decarboxylating), EC 2.3.1.0
   Malonyl-acyl-carrierprotein- + 6-methyl-heptanoyl-ACP -> CO2 + ACP + 8-methyl-3-oxo-nonanoyl-ACP  (cytosol)
   Genes: SARO_RS11905 and SARO_RS06705

145. 8-methyl-3-oxo-nonanoyl-ACP:NADP+ oxidoreductase, EC 1.1.1.0
   NADPH + H+ + 8-methyl-3-oxo-nonanoyl-ACP <-> NADP + 8-methyl-3-hydroxy-nonanoyl-ACP  (cytosol)
   Genes: SARO_RS18535 and SARO_RS18590 and SARO_RS18235 and SARO_RS18595 and SARO_RS19690 and SARO_RS02560 and SARO_RS19150 and SARO_RS19505 and SARO_RS07835 and SARO_RS19065 and SARO_RS18410 and SARO_RS07815 and SARO_RS07160 and SARO_RS14615 and SARO_RS19040 and SARO_RS19910 and SARO_RS14785 and SARO_RS19735 and SARO_RS18915 and SARO_RS19455 and SARO_RS19125 and SARO_RS19530 and SARO_RS17975 and SARO_RS19175 and SARO_RS18585 and SARO_RS19610 and SARO_RS18910 and SARO_RS18035 and SARO_RS15600 and SARO_RS07820 and SARO_RS19755 and SARO_RS05340 and SARO_RS19160 and SARO_RS19405 and SARO_RS18070

146. guanylate kinase (GMP:dATP)
   H+ + dATP + GMP <-> GDP + dADP  (cytosol)
   Genes: SARO_RS05010

147. RNA transcription
   -> RNA transcription  (cytosol)
   Genes: SARO_RS00115 and SARO_RS11245 and SARO_RS07055 and SARO_RS12545 and SARO_RS00120 and SARO_RS12725 and SARO_RS05100 and SARO_RS09045

148. Ferrocytochrome-c:oxygen oxidoreductase, EC 1.7.2.1, 1.9.3.1
   O2 + 4 H+ + 4 Cytochrome c2+ <-> 2 H2O + 4 Cytochrome c3+  (cytosol)
   Genes: SARO_RS04565 or SARO_RS12980 or SARO_RS04570 or SARO_RS12985 or SARO_RS12990 or SARO_RS12995 or SARO_RS04585

149. aldehyde dehydrogenase (aminoacetaldehyde, NAD)
   H2O + NAD + Aminoacetaldehyde -> NADH + Glycine + 2 H+  (cytosol)
   Genes: SARO_RS13105 and SARO_RS05980 and SARO_RS19370 and SARO_RS14550 and SARO_RS12605 and SARO_RS17045 and SARO_RS14895 and SARO_RS17185 and SARO_RS13905 and SARO_RS14210

150. aminopeptidase, EC 3.4.13.18
   H2O + Ala-Leu -> L-Alanine + L-Leucine  (cytosol)
   Genes: SARO_RS05535 or SARO_RS04455 or SARO_RS16605 or SARO_RS05545

151. FACOAL170(anteiso), EC 6.2.1.3
   ATP + CoA + fa12 -> PPi + AMP + fa12coa  (cytosol)
   Genes: SARO_RS18865 and SARO_RS11765 and SARO_RS00955 and SARO_RS06055 and SARO_RS14560 and SARO_RS18320 and SARO_RS04345 and SARO_RS04100 and SARO_RS02595 and SARO_RS12345 and SARO_RS07370 and SARO_RS08485 and SARO_RS03400 and SARO_RS18960 and SARO_RS18120 and SARO_RS19710 and SARO_RS16055 and SARO_RS07830 and SARO_RS07675

152. 2-octaprenyl-6-methoxyphenol hydroxylase
   O2 + 2-Octaprenyl-6-methoxyphenol -> H2O + 2-Octaprenyl-6-methoxy-1,4-benzoquinone  (cytosol)
   Genes: SARO_RS14150

153. Protein biosynthesis
   -> Protein biosynthesis  (cytosol)
   Genes: SARO_RS12735 and SARO_RS04170 and SARO_RS05435 and SARO_RS06275 and SARO_RS06315 and SARO_RS16540 and SARO_RS04645 and SARO_RS03440 and SARO_RS03420 and SARO_RS06345 and SARO_RS06340 and SARO_RS04250 and SARO_RS16685 and SARO_RS02930 and SARO_RS14365 and SARO_RS11915 and SARO_RS10615 and SARO_RS00150 and SARO_RS12730 and SARO_RS07100 and SARO_RS10620 and SARO_RS16950 and SARO_RS06230 and SARO_RS10215 and SARO_RS12720 and SARO_RS10560 and SARO_RS06245 and SARO_RS03425 and SARO_RS02870 and SARO_RS07045 and SARO_RS06265 and SARO_RS14435 and SARO_RS06225 and SARO_RS04640 and SARO_RS06335 and SARO_RS00145 and SARO_RS01020 and SARO_RS00390 and SARO_RS06255 and SARO_RS06295 and SARO_RS06290 and SARO_RS01110 and SARO_RS14360 and SARO_RS06330 and SARO_RS06920 and SARO_RS06270 and SARO_RS06300 and SARO_RS11980 and SARO_RS12500 and SARO_RS03435 and SARO_RS06400 and SARO_RS06305 and SARO_RS07090 and SARO_RS07060 and SARO_RS06695 and SARO_RS16680 and SARO_RS06250 and SARO_RS06325 and SARO_RS06310 and SARO_RS06285 and SARO_RS16190 and SARO_RS16320 and SARO_RS16620 and SARO_RS01450 and SARO_RS06280 and SARO_RS14380 and SARO_RS06320 and SARO_RS14675 and SARO_RS07095 and SARO_RS09720 and SARO_RS06260 and SARO_RS14370 and SARO_RS11295 and SARO_RS06865

154. FMNH2-dependent monooxygenase (butanesulfonate), EC 1.14.14.5
   O2 + FMNH2 + butanesulfonate -> H2O + FMN + H+ + Sulfite + Butanal  (cytosol)
   Genes: SARO_RS12295

155. acyl-CoA dehydrogenase (decanoyl-CoA)
   NADH + H+ + (2E)-Decenoyl-CoA -> NAD + Decanoyl-CoA  (cytosol)
   Genes: SARO_RS19660 and SARO_RS00655 and SARO_RS06105 and SARO_RS01415

156. 2-Acetolactate methylmutase, EC 5.4.99.3
   ALCTT <-> 2-Oxo-3-hydroxyisovalerate  (cytosol)
   Genes: SARO_RS11385

157. 3-Oxooctodecanoyl-ACP:malonyl-[acyl-carrier-protein] C-acyltransferase (decarboxylating), EC 2.3.1.0
   hexadecanoyl-acp + Malonyl-acyl-carrierprotein- -> CO2 + ACP + 3-Oxooctodecanoyl-ACP  (cytosol)
   Genes: SARO_RS11905 and SARO_RS06705

158. 3-Hydroxyoctodecanoyl-ACP:NADP+ oxidoreductase, EC 1.1.1.0
   NADPH + H+ + 3-Oxooctodecanoyl-ACP <-> NADP + 3-Hydroxyoctodecanoyl-ACP  (cytosol)
   Genes: SARO_RS18535 and SARO_RS18590 and SARO_RS18235 and SARO_RS18595 and SARO_RS19690 and SARO_RS02560 and SARO_RS19150 and SARO_RS19505 and SARO_RS07835 and SARO_RS19065 and SARO_RS18410 and SARO_RS07815 and SARO_RS07160 and SARO_RS14615 and SARO_RS19040 and SARO_RS19910 and SARO_RS14785 and SARO_RS19735 and SARO_RS18915 and SARO_RS19455 and SARO_RS19125 and SARO_RS17975 and SARO_RS19530 and SARO_RS19175 and SARO_RS18585 and SARO_RS19610 and SARO_RS18910 and SARO_RS18035 and SARO_RS15600 and SARO_RS07820 and SARO_RS19755 and SARO_RS05340 and SARO_RS19160 and SARO_RS19405 and SARO_RS18070

159. rxn04132
   H2O + 5-Hydroxyisourate -> CO2 + H+ + (R)-Allantoin  (cytosol)

160. D-mannose-6-phosphate aldose-ketose-isomerase, EC 5.3.1.8
   D-mannose-6-phosphate <-> D-fructose-6-phosphate  (cytosol)
   Genes: SARO_RS03715

161. ATP:D-fructose 6-phosphotransferase, EC 2.7.1.1, 2.7.1.4
   ATP + D-Fructose <-> ADP + H+ + D-fructose-6-phosphate  (cytosol)
   Genes: SARO_RS09440 and SARO_RS00750

162. D-glucose-6-phosphate aldose-ketose-isomerase, EC 5.3.1.9
   D-glucose-6-phosphate <-> D-fructose-6-phosphate  (cytosol)
   Genes: SARO_RS09055

163. FACOAL140(ISO), EC 6.2.1.3
   ATP + CoA + fa1 -> PPi + AMP + fa1coa  (cytosol)
   Genes: SARO_RS11765 and SARO_RS18865 and SARO_RS06055 and SARO_RS04345 and SARO_RS14560 and SARO_RS02595 and SARO_RS07370 and SARO_RS12345 and SARO_RS08485 and SARO_RS16055 and SARO_RS04100 and SARO_RS03400 and SARO_RS18960 and SARO_RS18320 and SARO_RS19710 and SARO_RS07830 and SARO_RS00955 and SARO_RS07675 and SARO_RS18120

164. beta-glucosidase (methyl-alpha-D-glucoside), EC 3.2.1.21
   H2O + alpha-Methyl-D-glucoside <-> D-Glucose + Methanol  (cytosol)
   Genes: SARO_RS08655 and SARO_RS08075

165. D-glucose aldose-ketose-isomerase, EC 5.3.1.5
   D-Glucose <-> D-Fructose  (cytosol)
   Genes: SARO_RS03785

166. beta-glucosidase, EC 3.2.1.21
   H2O + beta-Methylglucoside <-> D-Glucose + Methanol  (cytosol)
   Genes: SARO_RS08655 and SARO_RS08075

167. 4-methyl-trans-pent-2-enoyl-ACP:NAD+ oxidoreductase (A-specific), EC 1.3.1.0
   NADH + H+ + 4-methyl-trans-pent-2-enoyl-ACP -> NAD + 4-methyl-pentanoyl-ACP  (cytosol)
   Genes: SARO_RS00255

168. 4-methyl-pentanoyl-ACP:malonyl-[acyl-carrier-protein] C-acyltransferase (decarboxylating), EC 2.3.1.0
   Malonyl-acyl-carrierprotein- + 4-methyl-pentanoyl-ACP -> CO2 + ACP + 6-methyl-3-oxo-heptanoyl-ACP  (cytosol)
   Genes: SARO_RS11905 and SARO_RS06705

169. 6-methyl-3-oxo-heptanoyl-ACP:NADP+ oxidoreductase, EC 1.1.1.0
   NADPH + H+ + 6-methyl-3-oxo-heptanoyl-ACP <-> NADP + 6-methyl-3-hydroxy-heptanoyl-ACP  (cytosol)
   Genes: SARO_RS18535 and SARO_RS18590 and SARO_RS18235 and SARO_RS18595 and SARO_RS19690 and SARO_RS02560 and SARO_RS19150 and SARO_RS07835 and SARO_RS19505 and SARO_RS19065 and SARO_RS18410 and SARO_RS07815 and SARO_RS07160 and SARO_RS14615 and SARO_RS19040 and SARO_RS19910 and SARO_RS14785 and SARO_RS19735 and SARO_RS18915 and SARO_RS19455 and SARO_RS19125 and SARO_RS17975 and SARO_RS19530 and SARO_RS19175 and SARO_RS18585 and SARO_RS19610 and SARO_RS18910 and SARO_RS18035 and SARO_RS15600 and SARO_RS07820 and SARO_RS19755 and SARO_RS05340 and SARO_RS19160 and SARO_RS19405 and SARO_RS18070

170. 12-methyl-trans-tridec-2-enoyl-ACP:NAD+ oxidoreductase (A-specific), EC 1.3.1.0
   NADH + H+ + 12-methyl-trans-tridec-2-enoyl-ACP -> NAD + 12-methyl-tridecanoyl-ACP  (cytosol)
   Genes: SARO_RS00255

171. 12-methyl-tridecanoyl-ACP:malonyl-[acyl-carrier-protein] C-acyltransferase (decarboxylating), EC 2.3.1.0
   Malonyl-acyl-carrierprotein- + 12-methyl-tridecanoyl-ACP -> CO2 + ACP + 14-methyl-3-oxo-pentadecanoyl-ACP  (cytosol)
   Genes: SARO_RS11905 and SARO_RS06705

172. 14-methyl-3-oxo-pentadecanoyl-ACP:NADP+ oxidoreductase, EC 1.1.1.0
   NADPH + H+ + 14-methyl-3-oxo-pentadecanoyl-ACP <-> NADP + 14-methyl-3-hydroxy-pentadecanoyl-ACP  (cytosol)
   Genes: SARO_RS18535 and SARO_RS18590 and SARO_RS18235 and SARO_RS19690 and SARO_RS18595 and SARO_RS02560 and SARO_RS19505 and SARO_RS07835 and SARO_RS19150 and SARO_RS19065 and SARO_RS18410 and SARO_RS07815 and SARO_RS07160 and SARO_RS14615 and SARO_RS14785 and SARO_RS19910 and SARO_RS19040 and SARO_RS19735 and SARO_RS18915 and SARO_RS19455 and SARO_RS19125 and SARO_RS19530 and SARO_RS17975 and SARO_RS19175 and SARO_RS18585 and SARO_RS19610 and SARO_RS18910 and SARO_RS18035 and SARO_RS15600 and SARO_RS19755 and SARO_RS07820 and SARO_RS05340 and SARO_RS19405 and SARO_RS19160 and SARO_RS18070

173. Glycerone phosphate phosphohydrolase (alkaline optimum), EC 3.1.3.1, 3.1.3.2
   H2O + Glycerone-phosphate -> Phosphate + Glycerone  (cytosol)
   Genes: SARO_RS20080 and SARO_RS14155

174. glycerol-3-phosphate: acyl-coa acyltransferase (16:0), EC 2.3.1.15
   H+ + Glycerol-3-phosphate + Palmitoyl-CoA -> CoA + 1-hexadecanoyl-sn-glycerol 3-phosphate  (cytosol)
   Genes: SARO_RS11910 and SARO_RS09010

175. palmitoyl-1-acylglycerol-3-phosphate O-acyltransferase, EC 2.3.1.51
   Palmitoyl-CoA + 1-hexadecanoyl-sn-glycerol 3-phosphate -> CoA + 1,2-dihexadecanoyl-sn-glycerol 3-phosphate  (cytosol)
   Genes: SARO_RS03485 and SARO_RS04910 and SARO_RS06675

176. FACOAL170(ISO), EC 6.2.1.3
   ATP + CoA + fa11 -> PPi + AMP + fa11coa  (cytosol)
   Genes: SARO_RS18865 and SARO_RS11765 and SARO_RS00955 and SARO_RS06055 and SARO_RS14560 and SARO_RS18320 and SARO_RS04345 and SARO_RS04100 and SARO_RS08485 and SARO_RS07370 and SARO_RS02595 and SARO_RS12345 and SARO_RS03400 and SARO_RS18960 and SARO_RS18120 and SARO_RS19710 and SARO_RS16055 and SARO_RS07830 and SARO_RS07675

177. FACOAL150(ISO), EC 6.2.1.3
   ATP + CoA + fa3 -> PPi + AMP + fa3coa  (cytosol)
   Genes: SARO_RS18865 and SARO_RS11765 and SARO_RS00955 and SARO_RS06055 and SARO_RS14560 and SARO_RS04345 and SARO_RS18320 and SARO_RS04100 and SARO_RS08485 and SARO_RS07370 and SARO_RS02595 and SARO_RS12345 and SARO_RS03400 and SARO_RS18960 and SARO_RS18120 and SARO_RS19710 and SARO_RS16055 and SARO_RS07830 and SARO_RS07675

178. Dihydrolipoamide:NAD+ oxidoreductase, EC 1.8.1.4
   NAD + Dihydrolipoamide <-> NADH + H+ + Lipoamide  (cytosol)
   Genes: SARO_RS05875 or SARO_RS09755

179. 8-methyl-trans-non-2-enoyl-ACP:NAD+ oxidoreductase (A-specific), EC 1.3.1.0
   NADH + H+ + 8-methyl-trans-non-2-enoyl-ACP -> NAD + 8-methyl-nonanoyl-ACP  (cytosol)
   Genes: SARO_RS00255

180. 8-methyl-nonanoyl-ACP:malonyl-[acyl-carrier-protein] C-acyltransferase (decarboxylating), EC 2.3.1.0
   Malonyl-acyl-carrierprotein- + 8-methyl-nonanoyl-ACP -> CO2 + ACP + 10-methyl-3-oxo-undecanoyl-ACP  (cytosol)
   Genes: SARO_RS06705 and SARO_RS11905

181. 10-methyl-3-oxo-undecanoyl-ACP:NADP+ oxidoreductase, EC 1.1.1.0
   NADPH + H+ + 10-methyl-3-oxo-undecanoyl-ACP <-> NADP + 10-methyl-3-hydroxy-undecanoyl-ACP  (cytosol)
   Genes: SARO_RS18535 and SARO_RS18590 and SARO_RS18235 and SARO_RS19690 and SARO_RS18595 and SARO_RS02560 and SARO_RS19505 and SARO_RS07835 and SARO_RS19150 and SARO_RS19065 and SARO_RS18410 and SARO_RS07815 and SARO_RS07160 and SARO_RS14615 and SARO_RS14785 and SARO_RS19910 and SARO_RS19040 and SARO_RS19735 and SARO_RS18915 and SARO_RS19455 and SARO_RS19125 and SARO_RS17975 and SARO_RS19530 and SARO_RS19175 and SARO_RS18585 and SARO_RS19610 and SARO_RS18910 and SARO_RS18035 and SARO_RS15600 and SARO_RS19755 and SARO_RS07820 and SARO_RS05340 and SARO_RS19405 and SARO_RS19160 and SARO_RS18070

182. 1,4-alpha-glucan-branching enzyme
   Phosphate + Glycogen <-> Glucose-1-phosphate + glycogen(n-1)  (cytosol)
   Genes: SARO_RS08320

183. acyl-CoA dehydrogenase (dodecanoyl-CoA)
   NADH + H+ + (2E)-Dodecenoyl-CoA -> NAD + Lauroyl-CoA  (cytosol)
   Genes: SARO_RS19660 and SARO_RS00655 and SARO_RS06105 and SARO_RS01415

184. rxn04133
   H2O + 5-Hydroxyisourate -> CO2 + H+ + Allantoin  (cytosol)

185. Acetamide amidohydrolase, EC 3.5.1.4
   H2O + Acetamide -> NH3 + Acetate  (cytosol)
   Genes: SARO_RS10120

186. protein-dithiol:NADP+ oxidoreductase, EC 1.8.1.8
   NADP + Protein dithiol <-> NADPH + H+ + Protein disulfide  (cytosol)
   Genes: SARO_RS14160

187. Cystathionine L-homocysteine-lyase (deaminating), EC 4.4.1.8
   H2O + Cystathionine -> NH3 + Pyruvate + Homocysteine  (cytosol)
   Genes: SARO_RS12875

188. 2-Acetolactate pyruvate-lyase (carboxylating), EC 2.2.1.6
   TPP + ALCTT <-> Pyruvate + 2-Hydroxyethyl-ThPP  (cytosol)
   Genes: SARO_RS11375 and SARO_RS11380

189. (S)-2-Aceto-2-hydroxybutanoate pyruvate-lyase (carboxylating), EC 2.2.1.6
   2-Oxobutyrate + 2-Hydroxyethyl-ThPP <-> TPP + 2-Aceto-2-hydroxybutanoate  (cytosol)
   Genes: SARO_RS11375 and SARO_RS11380

190. trans-Octodec-2-enoyl-ACP:NAD+ oxidoreductase (A-specific), EC 1.3.1.0
   NADH + H+ + trans-Octodec-2-enoyl-ACP -> NAD + Octodecanoyl-ACP  (cytosol)
   Genes: SARO_RS00255

191. 2-Methylpropanoyl-CoA:oxygen 2,3-oxidoreductase, EC 1.3.99.2
   O2 + 2 Isobutyryl-CoA -> 2 H2O + 2 Methacrylyl-CoA  (cytosol)
   Genes: SARO_RS19000 and SARO_RS08545 and SARO_RS06120 and SARO_RS19805

192. Methylamine:(acceptor) oxidoreductase (deaminating), EC 1.4.99.3
   H2O + Methanamine -> NH3 + Formaldehyde + 2 H+  (cytosol)
   Genes: (SARO_RS08445 and SARO_RS19965) or (SARO_RS08460 and SARO_RS19980)

193. menaquinone biosynthesis protein-related, EC 2.5.1.64, 4.1.1.71, 4.1.3.-
   2-Oxoglutarate + H+ + Isochorismate -> CO2 + Pyruvate + SHCHC  (cytosol)

194. S-Adenosyl-L-methionine hydrolase, EC 3.3.1.2
   H+ + 5-Methylthioadenosine + L-Homoserine -> H2O + S-Adenosyl-L-methionine  (cytosol)

195. stearoyl-cardiolipin synthase
   2 Phosphatidylglycerol dioctadecanoyl -> Glycerol + Stearoylcardiolipin (B. subtilis)  (cytosol)

196. Adenosine 3',5'-bisphosphate 3'-phosphohydrolase, EC 3.1.3.7
   H2O + Adenosine 3-5-bisphosphate -> Phosphate + AMP  (cytosol)

197. rxn12008, EC 2.5.1.-
   Isopentenyldiphosphate + all-trans-Heptaprenyl diphosphate -> PPi + H+ + Farnesylfarnesylgeraniol  (cytosol)

198. peptide-methionine:thioredoxin-disulfide S-oxidoreductase, EC 1.8.4.12
   H2O + trdox + Peptide-L-methionine <-> trdrd + Peptide-L-methionine (R)-S-oxide  (cytosol)
   Genes: SARO_RS01105 and SARO_RS16900

199. hydrogen peroxide reductase (thioredoxin), EC 1.11.1.-
   H2O2 + trdrd -> 2 H2O + trdox  (cytosol)
   Genes: SARO_RS18130